One subsystem of Hyphomicrobium-nitrativorans (paromita98/RECONSTRUCTION-OF-GENOME-SCALE-METABOLIC-MODEL), a genome-scale metabolic model of Hyphomicrobium nitrativorans: 60 reactions and 3 genes.

reaction | equation | compartment | EC | gene rule | PMID
Succinyl-CoA:acetyl-CoA C-acyltransferase | CoA + 3-Oxoadipyl-CoA => Acetyl-CoA + Succinyl-CoA | cytosol | 2.3.1.9, 2.3.1.16 | NC_022997_1_2401796_2400543 | -
acetyl-CoA:propanoyl-CoA 2-C-acetyltransferase | Acetyl-CoA + Propionyl-CoA <=> CoA + 2-Methylacetoacetyl-CoA | cytosol | 2.3.1.9, 2.3.1.16 | NC_022997_1_2401796_2400543 | -
butanoyl-CoA:acetyl-CoA C-butanoyltransferase | Acetyl-CoA + Butyryl-CoA <=> CoA + 3-Oxohexanoyl-CoA | cytosol | 2.3.1.9, 2.3.1.16 | NC_022997_1_2401796_2400543 | -
(S)-Hydroxyhexanoyl-CoA:NAD+ oxidoreductase | NAD + (S)-Hydroxyhexanoyl-CoA <=> H+ + NADH + 3-Oxohexanoyl-CoA | cytosol | 1.1.1.35 | NC_022997_1_2403866_2401920 | -
Octanoyl-CoA:acetyl-CoA C-acyltransferase | Acetyl-CoA + Octanoyl-CoA <=> CoA + 3-Oxodecanoyl-CoA | cytosol | 2.3.1.9, 2.3.1.16 | NC_022997_1_2401796_2400543 | -
(S)-Hydroxydecanoyl-CoA:NAD+ oxidoreductase | NAD + (S)-Hydroxydecanoyl-CoA <=> H+ + NADH + 3-Oxodecanoyl-CoA | cytosol | 1.1.1.35 | NC_022997_1_2403866_2401920 | -
myristoyl-CoA:acetylCoA C-myristoyltransferase | Acetyl-CoA + Myristoyl-CoA <=> CoA + 3-Oxopalmitoyl-CoA | cytosol | 2.3.1.9, 2.3.1.16 | NC_022997_1_2401796_2400543 | -
(S)-3-Hydroxyhexadecanoyl-CoA:NAD+ oxidoreductase | NAD + (S)-3-Hydroxyhexadecanoyl-CoA <=> H+ + NADH + 3-Oxopalmitoyl-CoA | cytosol | 1.1.1.35 | NC_022997_1_2403866_2401920 | -
Decanoyl-CoA:acetyl-CoA C-acyltransferase | Acetyl-CoA + Decanoyl-CoA <=> CoA + 3-Oxododecanoyl-CoA | cytosol | 2.3.1.9, 2.3.1.16 | NC_022997_1_2401796_2400543 | -
(S)-3-Hydroxydodecanoyl-CoA:NAD+ oxidoreductase | NAD + (S)-3-Hydroxydodecanoyl-CoA <=> H+ + NADH + 3-Oxododecanoyl-CoA | cytosol | 1.1.1.35 | NC_022997_1_2403866_2401920 | -
Hexanoyl-CoA:acetyl-CoA C-acyltransferase | Acetyl-CoA + Hexanoyl-CoA <=> CoA + 3-Oxooctanoyl-CoA | cytosol | 2.3.1.9, 2.3.1.16 | NC_022997_1_2401796_2400543 | -
(S)-Hydroxyoctanoyl-CoA:NAD+ oxidoreductase | NAD + (S)-Hydroxyoctanoyl-CoA <=> H+ + NADH + 3-Oxooctanoyl-CoA | cytosol | 1.1.1.35 | NC_022997_1_2403866_2401920 | -
rxn03796 | CoA + Benzoyl acetyl-CoA <=> H+ + Acetyl-CoA + Benzoyl-CoA | cytosol | 2.3.1.9, 2.3.1.16 | NC_022997_1_2401796_2400543 | -
Acyl-CoA:acetyl-CoA C-acyltransferase | Acetyl-CoA + Acyl-CoA <=> CoA + 3-Oxoacyl-CoA | cytosol | 2.3.1.9, 2.3.1.16 | NC_022997_1_2401796_2400543 | -
(3S)-3-Hydroxyacyl-CoA:NAD+ oxidoreductase | NAD + (S)-3-Hydroxyacyl-CoA <=> H+ + NADH + 3-Oxoacyl-CoA | cytosol | 1.1.1.35 | NC_022997_1_2403866_2401920 | -
Lauroyl-CoA:acetyl-CoA C-acyltransferase | Acetyl-CoA + Lauroyl-CoA <=> CoA + 3-Oxotetradecanoyl-CoA | cytosol | 2.3.1.9, 2.3.1.16 | NC_022997_1_2401796_2400543 | -
(S)-3-Hydroxytetradecanoyl-CoA:NAD+ oxidoreductase | H+ + NADH + 3-Oxotetradecanoyl-CoA => NAD + (S)-3-Hydroxytetradecanoyl-CoA | cytosol | 1.1.1.35 | NC_022997_1_2403866_2401920 | -
(S)-3-Hydroxytetradecanoyl-CoA hydro-lyase | (S)-3-Hydroxytetradecanoyl-CoA <=> H2O + (2E)-Tetradecenoyl-CoA | cytosol | 4.2.1.17 | NC_022997_1_2403845_2401908 | -
rxn07681 | Acetyl-CoA + OPC6-CoA <=> CoA + 3-Oxo-OPC8-CoA | cytosol | 2.3.1.9, 2.3.1.16 | NC_022997_1_2401796_2400543 | -
rxn07680 | NAD + 3-Hydroxy-OPC8-CoA <=> H+ + NADH + 3-Oxo-OPC8-CoA | cytosol | 1.1.1.35 | NC_022997_1_2403866_2401920 | -
rxn07685 | Acetyl-CoA + OPC4-CoA <=> CoA + 3-Oxo-OPC6-CoA | cytosol | 2.3.1.9, 2.3.1.16 | NC_022997_1_2401796_2400543 | -
rxn07684 | NAD + 3-Hydroxy-OPC6-CoA <=> H+ + NADH + 3-Oxo-OPC6-CoA | cytosol | 1.1.1.35 | NC_022997_1_2403866_2401920 | -
rxn07689 | Acetyl-CoA + (+)-7-Isojasmonic acid CoA <=> CoA + 3-Oxo-OPC4-CoA | cytosol | 2.3.1.9, 2.3.1.16 | NC_022997_1_2401796_2400543 | -
rxn07688 | NAD + 3-Hydroxy-OPC4-CoA <=> H+ + NADH + 3-Oxo-OPC4-CoA | cytosol | 1.1.1.35 | NC_022997_1_2403866_2401920 | -
rxn07727 | Acetyl-CoA + (4Z,7Z,10Z,13Z,16Z,19Z)-Docosahexaenoyl-CoA <=> CoA + (6Z,9Z,12Z,15Z,18Z,21Z)-3-Oxotetracosahexa-6,9,12,15,18,21-enoyl-CoA | cytosol | 2.3.1.9, 2.3.1.16 | NC_022997_1_2401796_2400543 | -
rxn07743 | Acetyl-CoA + (4Z,7Z,10Z,13Z,16Z)-Docosapentaenoyl-CoA <=> CoA + (6Z,9Z,12Z,15Z,18Z)-3-Oxotetracosapenta-6,9,12,15,18-enoyl-CoA | cytosol | 2.3.1.9, 2.3.1.16 | NC_022997_1_2401796_2400543 | -
7-methyl-3-oxo-6-octenoyl-CoA:acetyl-CoA C-acyltransferase | CoA + 7-Methyl-3-oxo-6-octenoyl-CoA <=> Acetyl-CoA + 5-Methylhex-4-enoyl-CoA | cytosol | 2.3.1.9, 2.3.1.16 | NC_022997_1_2401796_2400543 | -
3-methylcrotonyl-CoA:acetyl-CoA C-acyltransferase | CoA + 5-Methyl-3-oxo-4-hexenoyl-CoA <=> H+ + Acetyl-CoA + Dimethylacryloyl-CoA | cytosol | 2.3.1.9, 2.3.1.16 | NC_022997_1_2401796_2400543 | -
3-Hydroxyisopentyl-CoA hydro-lyase | 3-Hydroxyisovaleryl-CoA <=> H+ + H2O + Dimethylacryloyl-CoA | cytosol | 4.2.1.17 | NC_022997_1_2403845_2401908 | -
(S)-3-Hydroxybutanoyl-CoA:NAD+ oxidoreductase | NAD + (S)-3-Hydroxybutyryl-CoA <=> H+ + NADH + Acetoacetyl-CoA | cytosol | 1.1.1.35 | NC_022997_1_2403866_2401920 | -
3-Hydroxypropionyl-CoA hydro-lyase | 3-Hydroxypropanoyl-CoA <=> H2O + Acrylyl-CoA | cytosol | 4.2.1.17 | NC_022997_1_2403845_2401908 | -
(S)-3-Hydroxydodecanoyl-CoA hydro-lyase | (S)-3-Hydroxydodecanoyl-CoA <=> H2O + (2E)-Dodecenoyl-CoA | cytosol | 4.2.1.17 | NC_022997_1_2403845_2401908 | -
(2S,3S)-3-Hydroxy-2-methylbutanoyl-CoA hydro-liase | 2-methyl-3-hydroxy-butyryl-CoA <=> H2O + Tiglyl-CoA | cytosol | 4.2.1.17 | NC_022997_1_2403845_2401908 | -
Enoyl-CoA-hydratase-1 | H+ + H2O + Tiglyl-CoA <=> 3-Hydroxy-2-methyl-butyryl-CoA | cytosol | 4.2.1.17 | NC_022997_1_2403845_2401908 | -
(S)-3-Hydroxyisobutyryl-CoA hydro-lyase | H2O + Methacrylyl-CoA <=> (S)-3-Hydroxyisobutyryl-CoA | cytosol | 4.2.1.17 | NC_022997_1_2403845_2401908 | -
(S)-3-Hydroxyhexadecanoyl-CoA hydro-lyase | (S)-3-Hydroxyhexadecanoyl-CoA <=> H2O + (2E)-Hexadecenoyl-CoA | cytosol | 4.2.1.17 | NC_022997_1_2403845_2401908 | -
(S)-Hydroxydecanoyl-CoA hydro-lyase | (S)-Hydroxydecanoyl-CoA <=> H2O + (2E)-Decenoyl-CoA | cytosol | 4.2.1.17 | NC_022997_1_2403845_2401908 | -
(S)-Hydroxyoctanoyl-CoA hydro-lyase | (S)-Hydroxyoctanoyl-CoA <=> H2O + (2E)-Octenoyl-CoA | cytosol | 4.2.1.17 | NC_022997_1_2403845_2401908 | -
(S)-Hydroxyhexanoyl-CoA hydro-lyase | (S)-Hydroxyhexanoyl-CoA <=> H2O + (2E)-Hexenoyl-CoA | cytosol | 4.2.1.17 | NC_022997_1_2403845_2401908 | -
3alpha,7alpha,24-trihydroxy-5beta-cholestanoyl-CoA:NAD+ oxidoreductase | NAD + 3alpha,7alpha,24-Trihydroxy-5beta-cholestanoyl-CoA <=> H+ + NADH + 3alpha,7alpha-Dihydroxy-5beta-24-oxocholestanoyl-CoA | cytosol | 1.1.1.35 | NC_022997_1_2403866_2401920 | -
acetyl-CoA C-acyltransferase, putative / 3-ketoacyl-CoA thiolase, putative | CoA + 3alpha,7alpha-Dihydroxy-5beta-24-oxocholestanoyl-CoA => Propionyl-CoA + Chenodeoxyglycocholoyl-CoA | cytosol | 2.3.1.9, 2.3.1.16 | NC_022997_1_2401796_2400543 | -
3alpha,7alpha,12alpha,24-tetrahydroxy-5beta-cholestanoyl-CoA:NAD+ oxidoreductase | NAD + 3alpha,7alpha,12alpha,24-Tetrahydroxy-5beta-cholestanoyl-CoA <=> H+ + NADH + 3alpha,7alpha,12alpha-Trihydroxy-5beta-24-oxocholestanoyl-CoA | cytosol | 1.1.1.35 | NC_022997_1_2403866_2401920 | -
3alpha,7alpha,12alpha,24-tetrahydroxy-5beta-cholestanoyl-CoA:NAD+ oxidoreductase | NAD + (24R,25R)-3alpha,7alpha,12alpha,24-Tetrahydroxy-5beta-cholestan-26- oyl-CoA <=> H+ + NADH + 3alpha,7alpha,12alpha-Trihydroxy-5beta-24-oxocholestanoyl-CoA | cytosol | 1.1.1.35 | NC_022997_1_2403866_2401920 | -
(3S)-3-Hydroxyacyl-CoA:NAD+ oxidoreductase | NAD + (Hydroxymethylphenyl)succinyl-CoA <=> H+ + NADH + Benzoylsuccinyl-CoA | cytosol | 1.1.1.35 | NC_022997_1_2403866_2401920 | -
cis-2-Methyl-5-isopropylhexa-2,5-dienoyl-CoA hydro-lyase | H2O + cis-2-Methyl-5-isopropylhexa-2,5-dienoyl-CoA <=> 3-Hydroxy-2,6-dimethyl-5-methylene-heptanoyl-CoA | cytosol | 4.2.1.17 | NC_022997_1_2403845_2401908 | -
trans-2-Methyl-5-isopropylhexa-2,5-dienoyl-CoA hydro-lyase | H2O + trans-2-Methyl-5-isopropylhexa-2,5-dienoyl-CoA <=> 3-Hydroxy-2,6-dimethyl-5-methylene-heptanoyl-CoA | cytosol | 4.2.1.17 | NC_022997_1_2403845_2401908 | -
(S)-3-hydroxyacyl-CoA:NAD+ oxidoreductase | H+ + NADH + 3-Oxoadipyl-CoA => NAD + (3S)-3-Hydroxyadipyl-CoA | cytosol | 1.1.1.35 | NC_022997_1_2403866_2401920 | -
(3S)-3-hydroxyacyl-CoA hydro-lyase | H2O + 5-Carboxy-2-pentenoyl-CoA <=> H+ + (3S)-3-Hydroxyadipyl-CoA | cytosol | 4.2.1.17 | NC_022997_1_2403845_2401908 | -
(3S)-3-Hydroxyacyl-CoA hydro-lyase | (S)-3-Hydroxyacyl-CoA <=> H2O + trans-2-Enoyl-CoA | cytosol | 4.2.1.17 | NC_022997_1_2403845_2401908 | -
(3R)-3-Hydroxyacyl-CoA hydro-lyase | (R)-3-Hydroxyacyl-CoA <=> H2O + cis-2,3-Dehydroacyl-CoA | cytosol | 4.2.1.17 | NC_022997_1_2403845_2401908 | -
rxn07679 | 3-Hydroxy-OPC8-CoA <=> H2O + trans-2-Enoyl-OPC8-CoA | cytosol | 4.2.1.17 | NC_022997_1_2403845_2401908 | -
rxn07683 | 3-Hydroxy-OPC6-CoA <=> H2O + trans-2-Enoyl-OPC6-CoA | cytosol | 4.2.1.17 | NC_022997_1_2403845_2401908 | -
rxn07687 | 3-Hydroxy-OPC4-CoA <=> H2O + trans-2-Enoyl-OPC4-CoA | cytosol | 4.2.1.17 | NC_022997_1_2403845_2401908 | -
3-hydroxy-5-methylhex-4-enoyl-CoA hydro-lyase | H2O + (2E)-5-Methylhexa-2,4-dienoyl-CoA <=> 3-Hydroxy-5-methylhex-4-enoyl-CoA | cytosol | 4.2.1.17 | NC_022997_1_2403845_2401908 | -
3-hydroxy-5-methylhex-4-enoyl-CoA:NAD+ oxidoreductase | NAD + 3-Hydroxy-5-methylhex-4-enoyl-CoA <=> H+ + NADH + 5-Methyl-3-oxo-4-hexenoyl-CoA | cytosol | 1.1.1.35 | NC_022997_1_2403866_2401920 | -
3-hydroxyacyl-CoA dehydratase (3-hydroxyoctadecanoyl-CoA) | (S)-3-Hydroxyoctadecanoyl-CoA <=> H2O + (2E)-Octadecenoyl-CoA | cytosol | 4.2.1.17 | NC_022997_1_2403845_2401908 | -
3-hydroxyacyl-CoA dehydrogenase (3-oxooctadecanoyl-CoA) | NAD + (S)-3-Hydroxyoctadecanoyl-CoA => H+ + NADH + 3-Oxostearoyl-CoA | cytosol | 1.1.1.35 | NC_022997_1_2403866_2401920 | -
3-ketoacyl-CoA thiolase | CoA + 3-Oxostearoyl-CoA => H+ + Acetyl-CoA + Palmitoyl-CoA | cytosol | 2.3.1.9, 2.3.1.16 | NC_022997_1_2401796_2400543 | -
Enoyl-CoA hydratase | H+ + H2O + Methacrylyl-CoA <=> 3-Hydroxyisobutyryl-CoA | cytosol | 4.2.1.17 | NC_022997_1_2403845_2401908 | -
3-Hydroxy-2-methylpropanoate:NAD+ oxidoreductase | NAD + (2R)-3-hydroxy-2-methylpropanoate <=> H+ + NADH + (2S)-2-methyl-3-oxopropanoate | cytosol | 1.1.1.35 | NC_022997_1_2403866_2401920 | -

Genes: NC_022997_1_2401796_2400543, NC_022997_1_2403866_2401920, NC_022997_1_2403845_2401908

Subsystem: fatty acid beta-oxidation VI (peroxisome)